One subsystem of AGORA2 Bacillus cereus VD156, a genome-scale metabolic model of Bacillus cereus VD156, version 2.01: 48 reactions and 82 genes.

1. 5-deoxyadenosine nuclosidase
   5-Deoxyadenosine + H2O => 5-deoxyribose + Adenine  (cytosol)

2. acetylornithine transaminase, EC 2.6.1.11
   N(2)-acetyl-L-ornithine + 2-Oxoglutarate <=> 2-acetamido-5-oxopentanoate + L-glutamate  (cytosol)
   Genes: 1053239.3.1480_7.peg

3. glutamate 5-kinase, EC 2.7.2.11
   ATP + L-glutamate => ADP + L-Glutamate 5-phosphate  (cytosol)
   Genes: 1053239.3.2751.peg

4. Glutamate-5-semialdehyde dehydrogenase, reversible, EC 1.2.1.41
   L-Glutamate 5-phosphate + H+ + NADPH <=> L-Glutamate 5-semialdehyde + NADP+ + phosphate  (cytosol)
   Genes: 1053239.3.2752.peg

5. ornithine transacetylase, EC 2.3.1.35
   N(2)-acetyl-L-ornithine + L-glutamate <=> N-acetyl-L-glutamate(2-) + Ornithine  (cytosol)
   Genes: 1053239.3.3441_17.peg

6. acetylglutamate kinase, EC 2.7.2.8
   N-acetyl-L-glutamate(2-) + ATP => N-acetyl-L-gamma-glutamyl phosphate(3-) + ADP  (cytosol)
   Genes: 1053239.3.1481_19_1.peg

7. L-Arginine:glycine amidinotransferase
   4-Aminobutanoate + L-arginine <=> 4-Guanidinobutanoate + Ornithine  (cytosol)
   Genes: WP_000667661.1 or IK7_RS25725 or IK7_RS11860

8. 4-Guanidinobutanoate amidinohydrolase
   4-Guanidinobutanoate + H2O <=> 4-Aminobutanoate + Urea  (cytosol)
   Genes: IK7_RS05405

9. ornithine cyclodeaminase, EC 4.3.1.12
   Ornithine => Ammonium + L-proline  (cytosol)
   Genes: 1053239.3.5340.peg or 1053239.3.5948.peg

10. L-ProlineNADP+ 5-oxidoreductase, EC 1.5.1.2
   NADP+ + L-proline <=> 1-Pyrroline-5-carboxylate + 2 H+ + NADPH  (cytosol)
   Genes: (WP_001041304.1 or WP_000360711.1 or IK7_RS13790 or IK7_RS23270 or IK7_RS07525 or WP_000956275.1 or IK7_RS16165 or WP_000027247.1) or IK7_RS06540

11. L-Proline,2-oxoglutarate:oxygen oxidoreductase (4-hydroxylating), EC 1.14.11.2
   2-Oxoglutarate + O2 + L-proline => trans-4-hydroxy-L-proline + CO2 + Succinate  (cytosol)
   Genes: IK7_RS07005

12. trans-4-Hydroxy-L-proline 2-epimerase, EC 5.1.1.8
   trans-4-hydroxy-L-proline <=> cis-4-Hydroxy-D-proline  (cytosol)
   Genes: IK7_RS14510

13. cis-4-Hydroxy-D-proline:oxygen oxidoreductase (deaminating), EC 1.4.3.3
   cis-4-Hydroxy-D-proline + O2 => 1-Pyrroline-4-hydroxy-2-carboxylate + Hydrogen peroxide + H+  (cytosol)
   Genes: IK7_RS14505

14. 1-Pyrroline-4-hydroxy-2-carboxylate aminohydrolase (decyclizing), EC 3.5.4.22
   1-Pyrroline-4-hydroxy-2-carboxylate + H2O + H+ <=> 2,5-Dioxopentanoate + Ammonium  (cytosol)
   Genes: IK7_RS14520 or (IK7_RS11815 or IK7_RS07655)

15. Proline dehydrogenase (trans-4-Hydroxy-L-proline), EC 1.5.99.8
   trans-4-hydroxy-L-proline + FAD <=> L-1-Pyrroline-3-hydroxy-5-carboxylate + FADH2 + H+  (cytosol)
   Genes: IK7_RS02750

16. L-ProlineNAD+ 5-Oxidoreductase, EC 1.5.1.2, 1.5.99.8
   NAD+ + L-proline => 1-Pyrroline-5-carboxylate + 2 H+ + NADH  (cytosol)
   Genes: WP_001041304.1 or WP_000027247.1 or IK7_RS16165 or WP_000956275.1 or IK7_RS07525 or IK7_RS23270 or IK7_RS13790 or WP_000360711.1

17. Proline Dehydrogenase, EC 1.5.-.-, 1.5.99.8
   FAD + L-proline => 1-Pyrroline-5-carboxylate + FADH2 + H+  (cytosol)
   Genes: IK7_RS02750

18. proline racemase, EC 5.1.1.4
   L-proline <=> D-proline  (cytosol)
   Genes: (WP_000868744.1 or WP_001025571.1) or IK7_RS14510

19. ornithine transaminase, EC 2.6.1.13
   2-Oxoglutarate + Ornithine => L-Glutamate 5-semialdehyde + L-glutamate  (cytosol)
   Genes: IK7_RS31550

20. Adenosylmethionine Decarboxylase, EC 4.1.1.50
   S-Adenosyl-L-methionine + H+ => S-Adenosylmethioninamine + CO2  (cytosol)
   Genes: IK7_RS04995 or IK7_RS01860

21. allophanate hydrolase, EC 3.5.1.54
   Allophanate + H2O + 3 H+ => 2 CO2 + 2 Ammonium  (cytosol)
   Genes: IK7_RS13310 and IK7_RS13305

22. amidase, EC 3.5.1.4
   4-Guanidinobutanamide + H2O => 4-Guanidinobutanoate + Ammonium  (cytosol)
   Genes: IK7_RS08050

23. amidase, EC 3.5.1.4
   H2O + 2-Phenylacetamide => Ammonium + phenylacetate  (cytosol)
   Genes: IK7_RS08050

24. amidase, EC 3.5.1.4
   Acetamide + H2O => Acetate + Ammonium  (cytosol)
   Genes: IK7_RS08050

25. amidase, EC 3.5.1.4
   Acrylamide + H2O => acrylate + Ammonium  (cytosol)
   Genes: IK7_RS08050

26. Arginine deiminase, EC 3.5.3.6
   L-arginine + H2O => L-citrulline + Ammonium  (cytosol)
   Genes: (WP_000682333.1 or IK7_RS24450) or (WP_000682333.1 or IK7_RS24450)

27. arginine decarboxylase, EC 4.1.1.19
   L-arginine + H+ => agmatinium(2+) + CO2  (cytosol)
   Genes: IK7_RS08430 or WP_001075292.1 or WP_000084899.1

28. agmatinase, EC 3.5.3.11
   agmatinium(2+) + H2O => Putrescine + Urea  (cytosol)
   Genes: IK7_RS01060 or WP_001209827.1

29. Spermidine:putrescine 4-aminobutyltransferase
   Putrescine + Spermidine <=> trimethylenediaminium + Homospermidine  (cytosol)
   Genes: (IK7_RS06905 or WP_000103871.1) or WP_000504782.1

30. Putrescine:putrescine 4-aminobutyltransferase (ammonia-forming)
   2 Putrescine <=> Homospermidine + Ammonium  (cytosol)
   Genes: WP_000103871.1 or IK7_RS06905

31. Carbamate kinase, EC 2.7.2.2
   ATP + CO2 + Ammonium <=> ADP + Carbamoyl phosphate + 2 H+  (cytosol)
   Genes: WP_000252336.1 or IK7_RS24465

32. N-acetylornithine carbamoyltransferase, EC 2.1.3.9
   N(2)-acetyl-L-ornithine + Carbamoyl phosphate => N-Acetyl-L-citrulline + phosphate  (cytosol)
   Genes: WP_000193053.1 or IK7_RS10100 or IK7_RS11850 or WP_000019769.1

33. Creatinine iminohydrolase
   creatinine + H2O + H+ <=> N-Methylhydantoin + Ammonium  (cytosol)
   Genes: IK7_RS11810 or IK7_RS07645

34. L-Erythro-4-Hydroxyglutamate:2-Oxoglutarate Aminotransferase, EC 2.6.1.1
   2-Oxoglutarate + erythro-4-hydroxy-L-glutamate(1-) => 4-hydroxy-2-oxoglutarate(2-) + L-glutamate  (cytosol)
   Genes: IK7_RS13490 or IK7_RS09720 or WP_000761568.1 or IK7_RS20765 or IK7_RS18635 or IK7_RS29080

35. gamma-glutamyl-gamma aminobutyric acid dehydrogenase, EC 1.2.1.-
   gamma-glutamyl-gamma-butyraldehyde + H2O + NADP+ <=> gamma-glutamyl-gamma aminobutyric acid + 2 H+ + NADPH  (cytosol)
   Genes: IK7_RS16590 or WP_000414846.1 or IK7_RS09505 or WP_000591692.1

36. gamma-glutamyl-gamma-aminobutyric acid hydrolase, EC 3.5.1.94
   gamma-glutamyl-gamma aminobutyric acid + H2O => 4-Aminobutanoate + L-glutamate  (cytosol)
   Genes: WP_002181036.1

37. Gamma-glutamyl-gamma aminobutyric acid dehydrogenase, NAD, EC 1.2.1.-
   gamma-glutamyl-gamma-butyraldehyde + H2O + NAD+ <=> gamma-glutamyl-gamma aminobutyric acid + 2 H+ + NADH  (cytosol)
   Genes: WP_000591692.1 or IK7_RS09505 or WP_000414846.1 or IK7_RS16590

38. Glutathionylspermidine synthetase, EC 6.3.1.8
   ATP + Reduced glutathione + Spermidine => ADP + Glutathionylspermidine + H+ + phosphate  (cytosol)
   Genes: WP_000288525.1

39. S-Adenosyl-L-methionine:[myelin-basic-protein]-arginine N-omega methyltransferase
   S-Adenosyl-L-methionine + [Myeline basic protein] L-arginine <=> S-Adenosyl-L-homocysteine + H+ + [Myeline basic protein] N(omega)-methyl-L-arginine  (cytosol)
   Genes: WP_000649689.1

40. methylthioadenosine nucleosidase, EC 3.2.2.16
   5-Methylthioadenosine + H2O => 5-Methylthio-D-ribose + Adenine  (cytosol)
   Genes: (IK7_RS06320 or WP_033690110.1 or WP_002181670.1 or IK7_RS15870) and (IK7_RS06320 or IK7_RS15870)

41. 5-methylthioribose kinase, EC 2.7.1.100
   5-Methylthio-D-ribose + ATP => 5-Methylthio-5-deoxy-D-ribose 1-phosphate + ADP + H+  (cytosol)
   Genes: (IK7_RS24310 or IK7_RS08055) or (WP_000033238.1 or WP_000542677.1)

42. 5-Methylthioribose-1-Phosphate Isomerase, EC 5.3.1.23
   5-Methylthio-5-deoxy-D-ribose 1-phosphate <=> 5-Methylthio-5-deoxy-D-ribulose 1-phosphate  (cytosol)
   Genes: IK7_RS08060 or IK7_RS24315

43. 5-Methylthio-5-Deoxy-D-Ribulose 1-Phosphate Dehydratase, EC 4.2.1.109
   5-Methylthio-5-deoxy-D-ribulose 1-phosphate => 2,3-diketo-5-methylthio-1-phosphopentane + H2O  (cytosol)
   Genes: IK7_RS08030 or WP_000811342.1

44. Nitric Oxide Synthase (Intermediate Forming), EC 1.14.13.39
   L-arginine + H+ + NADPH + O2 => H2O + NADP+ + N-(omega)-Hydroxyarginine  (cytosol)
   Genes: IK7_RS00700 or WP_000047635.1

45. N-(omega)-Hydroxyarginine,NADPH:oxygen oxidoreductase (nitric-oxide-forming), EC 1.14.13.165
   NADPH + 2 N-(omega)-Hydroxyarginine + 2 O2 => 2 L-citrulline + 2 H2O + H+ + NADP+ + 2 Nitric oxide  (cytosol)
   Genes: IK7_RS00700 or WP_000047635.1

46. Succinylarginine dihydrolase, EC 2.6.1.69
   2 H2O + 2 H+ + N2-Succinyl-L-arginine => CO2 + 2 Ammonium + N2-Succinyl-L-ornithine  (cytosol)
   Genes: IK7_RS24450 or WP_000682333.1

47. Spermidine acetyltransferase, EC 2.3.1.57
   Acetyl-CoA + Spermidine => N(1)-acetylspermidinium(2+) + CoA + H+  (cytosol)
   Genes: IK7_RS02400 or WP_001071092.1

48. Spermidine acetyltransferase (N8), EC 2.3.1.57, 2.6.1.29
   Acetyl-CoA + Spermidine => CoA + H+ + N(8)-acetylspermidinium(2+)  (cytosol)
   Genes: WP_001071092.1 or IK7_RS02400

Subsystem: Arginine and proline metabolism